One subsystem of AGORA2 Enterococcus faecium Aus0004, a genome-scale metabolic model of Enterococcus faecium Aus0004, version 2.01: 62 reactions and 42 genes.

- dTDP-4-amino-4,6-dideoxy-D-galactose <=> dTDP-3-oxo-4,6-dideoxy-D-glucose + Ammonium in the cytosol. dTDP-4-amino-4,6-dideoxy-D-glucose ammonia-lyase(dTDP-3-oxo-4,6-dideoxy-D-glucose-forming), encoded by EFAU004_RS10475 or E6A31_RS09245 [WP_002296449.1].
- CMP + 2 proton + Plasmenylethanolamine <=> 1-Alkenyl-2-acylglycerol + CDP-ethanolamine(1-) in the cytosol. R07384, encoded by mraY [WP_002286639.1] or EFAU004_RS03800.
- N-Acetyl-beta-D-mannosaminyl-1,4-N-acetyl-D- glucosaminyldiphosphoundecaprenol + 45 CDPglycerol <=> 45 CMP + 45 proton + Prenol-45n teichoic acid in the cytosol. CDP-glycerol polyglycerophosphate glycerophosphotransferase, no gene assigned.
- 45 D-alanine + 45 ATP + Prenol-45n teichoic acid => 45 AMP + 45 Water + 45 Diphosphate + Prenol-45n teichoic acid-alanine substituted in the cytosol. D-alanine-polyphosphoribitol ligase, encoded by (dltC [WP_002288092.1] or EFAU004_RS03600) and EFAU004_RS03605 and EFAU004_RS03595 and (EFAU004_RS03590 or EFAU004_RS03585).
- Peptidoglycan polymer (n-1 subunits) + Prenol-45n teichoic acid-alanine substituted <=> glycerol teichoic acid (n=45), linked, D-ala substituted + Undecaprenyl phosphate in the cytosol. Teichoic acid D-alanine substituted export, encoded by EFAU004_RS06980 and (EFAU004_RS12350 or EFAU004_RS06975).
- UDP-N-acetyl-alpha-D-glucosamine(2-) + Undecaprenyl phosphate => UMP + Undecaprenyl diphospho N-acetyl-glucosamine in the cytosol. UDP-N-acetylglucosamine:undecaprenylphosphate N-acetylglucosamine -1-phosphate transferase (EC 2.7.8.33), encoded by EFAU004_RS07030.
- Water + 30 UDP-N-acetyl-D-galactosamine(2-) + 30 UDPglucose <=> minor teichoic acid (acetylgalactosamine glucose phosphate, n=30) + 30 UDP + 30 UMP in the cytosol. Minor teichoic acid synthesis (n=30), no gene assigned.
- UDP-N-acetylmuramoyl-L-alanyl-gamma-D-glutamyl-L-lysyl-D-alanyl-D-alanine + Undecaprenyl phosphate => Undecaprenyl-diphospho-N-acetylmuramoyl-L-alanyl-gamma-D-glutamyl-L-lysyl-D-alanyl-D-alanine + UMP in the cytosol. phospho-N-acetylmuramoyl-pentapeptide-transferase (gamma-glutamate) (EC 2.7.8.13), encoded by EFAU004_RS03800 or mraY [WP_002286639.1].
- Undecaprenyl-diphospho-N-acetylmuramoyl-L-alanyl-gamma-D-glutamyl-L-lysyl-D-alanyl-D-alanine + UDP-N-acetyl-alpha-D-glucosamine(2-) => proton + Undecaprenyl-diphospho-N-acetylmuramoyl-(N-acetylglucosamine)-L-alanyl-gamma-D-glutamyl-L-lysyl-D-alanyl-D-alanine + UDP in the cytosol. UDP-N-acetylglucosamine-N-acetylmuramyl-(pentapeptide)pyrophosphoryl-undecaprenol N-acetylglucosamine transferase (EC 2.4.1.227), encoded by EFAU004_RS03810 or murG [WP_002286637.1].
- ATP + Ammonium + Undecaprenyl-diphospho-N-acetylmuramoyl-(N-acetylglucosamine)-L-alanyl-gamma-D-glutamyl-L-lysyl-D-alanyl-D-alanine => ADP + proton + hydrogenphosphate + Undecaprenyl-diphospho-N-acetylmuramoyl-(N-acetylglucosamine)-L-alanyl-D-isoglutaminyl-L-lysyl-D-alanyl-D-alanine in the cytosol. glutamine synthetase (uaaGgla) (EC 6.3.1.2), encoded by EFAU004_RS03425.
- Undecaprenyl phosphate + UDP-N-acetylmuramoyl-L-alanyl-D-glutamyl-meso-2,6-diaminopimeloyl-D-alanyl-D-alanine => Undecaprenyl-diphospho-N-acetylmuramoyl-L-alanyl-D-glutamyl-meso-2,6-diaminopimeloyl-D-alanyl-D-alanine + UMP in the cytosol. phospho-N-acetylmuramoyl-pentapeptide-transferase (meso-2,6-diaminopimelate) (EC 2.7.8.13), encoded by mraY [WP_002286639.1] or EFAU004_RS03800.
- UDP-N-acetyl-alpha-D-glucosamine(2-) + Undecaprenyl-diphospho-N-acetylmuramoyl-L-alanyl-D-glutamyl-meso-2,6-diaminopimeloyl-D-alanyl-D-alanine => proton + Undecaprenyl-diphospho-N-acetylmuramoyl-(N-acetylglucosamine)-L-ala-D-glu-meso-2,6-diaminopimeloyl-D-ala-D-ala + UDP in the cytosol. UDP-N-acetylglucosamine-N-acetylmuramyl-(pentapeptide)pyrophosphoryl-undecaprenol N-acetylglucosamine transferase (EC 2.4.1.227), encoded by EFAU004_RS03810 or murG [WP_002286637.1].
- ATP + Ammonium + Undecaprenyl-diphospho-N-acetylmuramoyl-(N-acetylglucosamine)-L-ala-D-glu-meso-2,6-diaminopimeloyl-D-ala-D-ala => ADP + proton + hydrogenphosphate + Undecaprenyl-diphospho-N-acetylmuramoyl-(N-acetylglucosamine)-L-alanyl-D-glutaminyl-meso-2,6-diaminopimeloyl-D-alanyl-D-alanine in the cytosol. glutamine synthetase (uaagmda) (EC 6.3.1.2), encoded by EFAU004_RS03425.
- Peptidoglycan polymer (n-1 subunits) + proton + Undecaprenyl-diphospho-N-acetylmuramoyl-(N-acetylglucosamine)-L-ala-D-glu-meso-2,6-diaminopimeloyl-D-ala-D-ala => Peptidoglycan polymer (n subunits) + Carbon dioxide + Undecaprenyl diphosphate in the cytosol. Peptidoglycan subunit synthesis, encoded by EFAU004_RS12795 or EFAU004_RS10090 or EFAU004_RS04930.
- Water + Undecaprenyl diphosphate => proton + hydrogenphosphate + Undecaprenyl phosphate in the cytosol. undecaprenyl-diphosphatase (EC 3.6.1.27), encoded by E6A31_RS05850 [WP_002289121.1] or EFAU004_RS05285.
- Peptidoglycan polymer (n-1 subunits) + Prenol-45n teichoic acid-glucose substituted <=> glycerol teichoic acid (n=45), linked, glucose substituted + Undecaprenyl phosphate in the cytosol. Teichoic acid glucose substituted export, encoded by (EFAU004_RS06975 or EFAU004_RS12350) and EFAU004_RS06980.
- Peptidoglycan polymer (n-1 subunits) + Prenol-45n teichoic acid <=> glycerol teichoic acid (n=45), linked, unsubstituted + Undecaprenyl phosphate in the cytosol. Teichoic acid unsubstituted export, encoded by EFAU004_RS06980 and (EFAU004_RS12350 or EFAU004_RS06975).
- Prenol-45n teichoic acid + 45 UDPglucose <=> 45 proton + Prenol-45n teichoic acid-glucose substituted + 45 UDP in the cytosol. Polyglycerol-phosphate alpha-glucosyltransferase, no gene assigned.
- Ethanolamine => Acetaldehyde + Ammonium in the cytosol. Ethanolamine ammonia-lyase (EC 4.3.1.7), encoded by purB [WP_002288023.1] or EFAU004_RS05525.
- Acetyl-CoA + D-Glucosamine 1-phosphate => N-Acetyl-D-glucosamine 1-phosphate + Coenzyme A + proton in the cytosol. glucosamine-1-phosphate N-acetyltransferase (EC 2.3.1.157), encoded by 1155766.14.2729_5_4.peg.
- ATP + Ammonium + Undecaprenyl-diphospho-N-acetylmuramoyl-(N-acetylglucosamine)-L-alanyl-D-glutamyl-L-lysyl-D-alanyl-D-alanine => ADP + proton + hydrogenphosphate + Undecaprenyl-diphospho-N-acetylmuramoyl-(N-acetylglucosamine)-L-alanyl-D-glutaminyl-L-lysyl-D-alanyl-D-alanine in the cytosol. glutamine synthetase (uaaAgld) (EC 6.3.1.2), encoded by EFAU004_RS03425.
- Glycerol 3-phosphate + fa6coa,Iso-C16:0 CoA Isohexadecanoyl-CoA <=> 1-hexadecanoyl-sn-glycerol 3-phosphate + Coenzyme A in the cytosol. Hexadecanoyl(palmitoyl)-glycerol-3-phosphate O-acyltransferase, encoded by plsY [WP_002296995.1] or (EFAU004_RS05820 and EFAU004_RS00650).
- 1,2-Diisoheptadecanoyl-sn-glycerol + UDPglucose <=> proton + Monoglucosyl-1,2 diisoheptadecanoylglycerol + UDP in the cytosol. isoheptadecanoyl-UDP-glucosyltransferase (monoglucosyl), no gene assigned.
- Monoglucosyl-1,2 diisoheptadecanoylglycerol + UDPglucose <=> Diglucosyl-1,2 diisoheptadecanoylglycerol + proton + UDP in the cytosol. isoheptadecanoyl-UDP-glucosyltransferase (diglucosyl), no gene assigned.
- 24 CDPglycerol + Diglucosyl-1,2 diisoheptadecanoylglycerol <=> 24 CMP + 24 proton + Isoheptadecanoyllipoteichoic acid (n=24), linked, unsubstituted in the cytosol. isoheptadecanoyl-lipoteichoic acid synthesis (n=24), linked, unsubstituted (EC 2.7.8.12), no gene assigned.
- Isoheptadecanoyllipoteichoic acid (n=24), linked, unsubstituted + 24 UDPglucose <=> 24 proton + Isoheptadecanoyllipoteichoic acid (n=24), linked, glucose substituted + 24 UDP in the cytosol. Isoheptadecanoyl-lipoteichoic acid synthesis n=24 linked glucose substituted, no gene assigned.
- 24 D-alanine + 24 ATP + Isoheptadecanoyllipoteichoic acid (n=24), linked, unsubstituted => 24 AMP + 24 Water + Isoheptadecanoyllipoteichoic acid (n=24), linked, D-alanine substituted + 24 Diphosphate in the cytosol. Isoheptadecanoyl-lipoteichoic acid synthesis n=24 unlinked D-alanine substituted, encoded by EFAU004_RS03605.
- Isoheptadecanoyllipoteichoic acid (n=24), linked, unsubstituted + 24 UDP-N-acetyl-alpha-D-glucosamine(2-) <=> 24 proton + Isoheptadecanoyllipoteichoic acid (n=24), linked, N-acetyl-D-glucosamine + 24 UDP in the cytosol. isoheptadecanoyl-lipoteichoic acid synthesis (n=24), linked, N-acetylglucosamine substituted (EC 2.7.8.-), encoded by EFAU004_RS07030.
- D-Glucosamine 1-phosphate <=> D-Glucosamine 6-phosphate in the cytosol. phosphoglucosamine mutase (EC 5.4.2.10), encoded by 1155766.14.1730_3.peg or 1155766.14.512_3.peg.
- Glycerol 3-phosphate + Stearoyl-CoA (n-C18:0CoA) => 1-octadecanoyl-sn-glycerol 3-phosphate + Coenzyme A in the cytosol. Stearoyl-glycerol-3-phosphate O-acyltransferase, encoded by plsY [WP_002296995.1] or (EFAU004_RS05820 and EFAU004_RS00650).
- 1,2-Diacyl-sn-glycerol (dioctadecanoyl, n-C18:0) + UDPglucose => proton + Monoglucosyl-1,2 distearoylglycerol + UDP in the cytosol. Stearoyl-UDP-glucosyltransferase monoglucosyl, no gene assigned.
- Monoglucosyl-1,2 distearoylglycerol + UDPglucose => Diglucosyl-1,2 distearoylglycerol + proton + UDP in the cytosol. Stearoyl-UDP-glucosyltransferase diglucosyl, no gene assigned.
- 24 CDPglycerol + Diglucosyl-1,2 distearoylglycerol <=> 24 CMP + 24 proton + Stearoyllipoteichoic acid (n=24), linked, unsubstituted in the cytosol. stearoyl-lipoteichoic acid synthesis (n=24), linked, unsubstituted (EC 2.7.8.12), no gene assigned.
- Stearoyllipoteichoic acid (n=24), linked, unsubstituted + 24 UDPglucose <=> 24 proton + Stearoyllipoteichoic acid (n=24), linked, glucose substituted + 24 UDP in the cytosol. Stearoyl-lipoteichoic acsd synthesis n=24 linked glucose substituted, no gene assigned.
- 24 D-alanine + 24 ATP + Stearoyllipoteichoic acid (n=24), linked, unsubstituted => 24 AMP + 24 Water + 24 Diphosphate + Stearoyllipoteichoic acid (n=24), linked, D-alanine substituted in the cytosol. Stearoyl-lipoteichoic acid synthesis n=24 unlinked D-alanine substituted, encoded by EFAU004_RS03605.
- Stearoyllipoteichoic acid (n=24), linked, unsubstituted + 24 UDP-N-acetyl-alpha-D-glucosamine(2-) <=> 24 proton + Stearoyllipoteichoic acid (n=24), linked, N-acetyl-D-glucosamine + 24 UDP in the cytosol. stearoyl-lipoteichoic acid synthesis (n=24), linked, N-acetylglucosamine substituted (EC 2.7.8.-), encoded by EFAU004_RS07030.
- Glycerol 3-phosphate + Tetradecanoyl-CoA (n-C14:0CoA) <=> 1-tetradecanoyl-sn-glycerol 3-phosphate + Coenzyme A in the cytosol. Tetradecanoyl-CoA(myristoyl)-glycerol-3-phosphate O-acyltransferase, encoded by plsY [WP_002296995.1] or (EFAU004_RS00650 and EFAU004_RS05820).
- dTDP-4-dehydro-6-deoxy-alpha-D-glucose(2-) => dTDP-4-dehydro-6-deoxy-L-mannose(2-) in the cytosol. DTDP-4-Dehydrorhamnose 3, 5-Epimerase (EC 5.1.3.13), encoded by rfbC [WP_002286442.1] or EFAU004_RS07005.
- 24 CDPglycerol + Diglucosyl-1,2 dianteisoheptadecanoylglycerol <=> Anteisoheptadecanoyllipoteichoic acid (n=24), linked, unsubstituted + 24 CMP + 24 proton in the cytosol. anteisoheptadecanoyl-lipoteichoic acid synthesis (n=24), linked, unsubstituted (EC 2.7.8.12), no gene assigned.
- Anteisoheptadecanoyllipoteichoic acid (n=24), linked, unsubstituted + 24 UDPglucose <=> Anteisoheptadecanoyllipoteichoic acid (n=24), linked, glucose substituted + 24 proton + 24 UDP in the cytosol. Anteisoheptadecanoyl-lipoteichoic acid synthesis n=24 linked glucose substituted, no gene assigned.
- Anteisoheptadecanoyllipoteichoic acid (n=24), linked, unsubstituted + 24 D-alanine + 24 ATP => Anteisoheptadecanoyllipoteichoic acid (n=24), linked, D-alanine substituted + 24 AMP + 24 Water + 24 Diphosphate in the cytosol. Anteisoheptadecanoyl-lipoteichoic acid synthesis n=24 unlinked D-alanine substituted, encoded by EFAU004_RS03605.
- Anteisoheptadecanoyllipoteichoic acid (n=24), linked, unsubstituted + 24 UDP-N-acetyl-alpha-D-glucosamine(2-) <=> Anteisoheptadecanoyllipoteichoic acid (n=24), linked, N-acetyl-D-glucosamine + 24 proton + 24 UDP in the cytosol. anteisoheptadecanoyl-lipoteichoic acid synthesis (n=24), linked, N-acetylglucosamine substituted (EC 2.7.8.-), encoded by EFAU004_RS07030.
- 24 D-alanine + 24 ATP + Myristoyllipoteichoic acid (n=24), linked, unsubstituted => 24 AMP + 24 Water + Myristoyllipoteichoic acid (n=24), linked, D-alanine substituted + 24 Diphosphate in the cytosol. Myristoyl-lipoteichoic acid synthesis n=24 unlinked D-alanine substituted, encoded by EFAU004_RS03605.
- 24 D-alanine + 24 ATP + Palmitoyllipoteichoic acid (n=24), linked, unsubstituted => 24 AMP + 24 Water + Palmitoyllipoteichoic acid (n=24), linked, D-alanine substituted + 24 Diphosphate in the cytosol. Palmitoyl-lipoteichoic acid synthesis n=24 unlinked D-alanine substituted, encoded by EFAU004_RS03605.
- Anteisopentadecanoyllipoteichoic acid (n=24), linked, unsubstituted + 24 D-alanine + 24 ATP => Anteisopentadecanoyllipoteichoic acid (n=24), linked, D-alanine substituted + 24 AMP + 24 Water + 24 Diphosphate in the cytosol. Anteisopentadecanoyl-lipoteichoic acid synthesis n=24 unlinked D-alanine substituted, encoded by EFAU004_RS03605.
- 24 D-alanine + 24 ATP + Isotetradecanoyllipoteichoic acid (n=24), linked, unsubstituted => 24 AMP + 24 Water + Isotetradecanoyllipoteichoic acid (n=24), linked, D-alanine substituted + 24 Diphosphate in the cytosol. Isotetradecanoyl-lipoteichoic acid synthesis n=24 unlinked D-alanine substituted, encoded by EFAU004_RS03605.
- 24 D-alanine + 24 ATP + Isopentadecanoyllipoteichoic acid (n=24), linked, unsubstituted => 24 AMP + 24 Water + Isopentadecanoyllipoteichoic acid (n=24), linked, D-alanine substituted + 24 Diphosphate in the cytosol. Isopentadecanoyl-lipoteichoic acid synthesis n=24 unlinked D-alanine substituted, encoded by EFAU004_RS03605.
- 24 D-alanine + 24 ATP + Isohexadecanoyllipoteichoic acid (n=24), linked, unsubstituted => 24 AMP + 24 Water + Isohexadecanoyllipoteichoic acid (n=24), linked, D-alanine substituted + 24 Diphosphate in the cytosol. Isohexadecanoyl-lipoteichoic acid synthesis n=24 unlinked D-alanine substituted, encoded by EFAU004_RS03605.
- Myristoyllipoteichoic acid (n=24), linked, unsubstituted + 24 UDP-N-acetyl-alpha-D-glucosamine(2-) <=> 24 proton + Myristoyllipoteichoic acid (n=24), linked, N-acetyl-D-glucosamine + 24 UDP in the cytosol. myristoyl-lipoteichoic acid synthesis (n=24), linked, N-acetylglucosamine substituted (EC 2.7.8.-), encoded by EFAU004_RS07030.
- Palmitoyllipoteichoic acid (n=24), linked, unsubstituted + 24 UDP-N-acetyl-alpha-D-glucosamine(2-) <=> 24 proton + Palmitoyllipoteichoic acid (n=24), linked, N-acetyl-D-glucosamine + 24 UDP in the cytosol. palmitoyl-lipoteichoic acid synthesis (n=24), linked, N-acetylglucosamine substituted (EC 2.7.8.-), encoded by EFAU004_RS07030.
- Anteisopentadecanoyllipoteichoic acid (n=24), linked, unsubstituted + 24 UDP-N-acetyl-alpha-D-glucosamine(2-) <=> Anteisopentadecanoyllipoteichoic acid (n=24), linked, N-acetyl-D-glucosamine + 24 proton + 24 UDP in the cytosol. anteisopentadecanoyl-lipoteichoic acid synthesis (n=24), linked, N-acetylglucosamine substituted (EC 2.7.8.-), encoded by EFAU004_RS07030.
- Isotetradecanoyllipoteichoic acid (n=24), linked, unsubstituted + 24 UDP-N-acetyl-alpha-D-glucosamine(2-) <=> 24 proton + Isotetradecanoyllipoteichoic acid (n=24), linked, N-acetyl-D-glucosamine + 24 UDP in the cytosol. isotetradecanoyl-lipoteichoic acid synthesis (n=24), linked, N-acetylglucosamine substituted (EC 2.7.8.-), encoded by EFAU004_RS07030.
- Isopentadecanoyllipoteichoic acid (n=24), linked, unsubstituted + 24 UDP-N-acetyl-alpha-D-glucosamine(2-) <=> 24 proton + Isopentadecanoyllipoteichoic acid (n=24), linked, N-acetyl-D-glucosamine + 24 UDP in the cytosol. isopentadecanoyl-lipoteichoic acid synthesis (n=24), linked, N-acetylglucosamine substituted (EC 2.7.8.-), encoded by EFAU004_RS07030.
- Isohexadecanoyllipoteichoic acid (n=24), linked, unsubstituted + 24 UDP-N-acetyl-alpha-D-glucosamine(2-) <=> 24 proton + Isohexadecanoyllipoteichoic acid (n=24), linked, N-acetyl-D-glucosamine + 24 UDP in the cytosol. isohexadecanoyl-lipoteichoic acid synthesis (n=24), linked, N-acetylglucosamine substituted (EC 2.7.8.-), encoded by EFAU004_RS07030.
- proton + Nicotinamide adenine dinucleotide phosphate - reduced + UDP-N-acetyl-3-O-(1-carboxyvinyl)-D-glucosamine => Nicotinamide adenine dinucleotide phosphate + UDP-N-acetylmuramate in the cytosol. UDP-N-acetylenolpyruvoylglucosamine reductase (EC 1.1.1.158), encoded by EFAU004_RS03255 or murB [WP_002287058.1].
- L-alanine + ATP + UDP-N-acetylmuramate => ADP + proton + hydrogenphosphate + UDP-N-acetylmuramoyl-L-alanine in the cytosol. UDP-N-acetylmuramoyl-L-alanine synthetase (EC 6.3.2.8), encoded by EFAU004_RS07790.
- ATP + D-Glutamate + UDP-N-acetylmuramoyl-L-alanine => ADP + proton + hydrogenphosphate + UDP-N-acetylmuramoyl-L-alanyl-D-glutamate in the cytosol. UDP-N-acetylmuramoyl-L-alanyl-D-glutamate synthetase (EC 6.3.2.9), encoded by EFAU004_RS03805 or murD [WP_002286638.1].
- ATP + L-lysine + UDP-N-acetylmuramoyl-L-alanyl-D-glutamate <=> ADP + proton + hydrogenphosphate + UDP-N-acetylmuramoyl-L-alanyl-alpha-D-glutamyl-L-lysine in the cytosol. UDP-N-acetylmuramoyl-L-alanyl-D-glutamate:L-lysine ligase, encoded by EFAU004_RS08800 or E6A31_RS08000 [WP_002289886.1].
- meso-2,6-Diaminoheptanedioate + ATP + UDP-N-acetylmuramoyl-L-alanyl-D-glutamate => ADP + proton + hydrogenphosphate + UDP-N-acetylmuramoyl-L-alanyl-D-gamma-glutamyl-meso-2,6-diaminopimelate in the cytosol. UDP-N-acetylmuramoyl-L-alanyl-D-glutamyl-meso-2,6-diaminopimelate synthetase (EC 6.3.2.13), encoded by E6A31_RS09935 [WP_002294071.1].
- D-Alanyl-D-alanine + ATP + UDP-N-acetylmuramoyl-L-alanyl-D-gamma-glutamyl-meso-2,6-diaminopimelate => ADP + proton + hydrogenphosphate + UDP-N-acetylmuramoyl-L-alanyl-D-glutamyl-meso-2,6-diaminopimeloyl-D-alanyl-D-alanine in the cytosol. UDP-N-acetylmuramoyl-L-alanyl-D-glutamyl-meso-2,6-diaminopimeloyl-D-alanyl-D-alanine synthetase (EC 6.3.2.15), encoded by WP_002304063.1.
- proton + Nicotinamide adenine dinucleotide - reduced + UDP-N-acetyl-3-O-(1-carboxyvinyl)-D-glucosamine => Nicotinamide adenine dinucleotide + UDP-N-acetylmuramate in the cytosol. UDP-N-acetylmuramate:NADP+ oxidoreductase, encoded by murB [WP_002287058.1].
- Farnesyl diphosphate + 8 Isopentenyl diphosphate => 8 Diphosphate + Undecaprenyl diphosphate in the cytosol. Undecaprenyl diphosphate synthase (EC 2.5.1.31), encoded by EFAU004_RS08660.

Subsystem: Cell wall biosynthesis